One subsystem of AGORA 1.03 Bifidobacterium scardovii JCM 12489 = DSM 13734, a genome-scale metabolic model of Bifidobacterium scardovii JCM 12489 = DSM 13734: 3 reactions and 2 genes.

1. Aminobutyraldehyde Dehydrogenase, EC 1.2.1.-, 1.2.1.19, 1.2.1.3
   4-Aminobutanal + H2O + NAD+ → 4-Aminobutanoate + 2 H+ + NADH  (cytosol)
   Genes: g.239975.CDS.2026 or g.239975.CDS.501

2. 4-Aminobutyraldehyde:nad[c]+ oxidoreductase
   4-Aminobutanal + H2O + NADP+ ⇌ 4-Aminobutanoate + 2 H+ + NADPH  (cytosol)
   Genes: g.239975.CDS.2026

3. Beta-Aminopropion Aldehyde:NAD+ Oxidoreductase
   beta-Aminopropion aldehyde + H2O + NAD+ → beta-alanine + 2 H+ + NADH  (cytosol)
   Genes: g.239975.CDS.2026

Genes: g.239975.CDS.2026, g.239975.CDS.501

Subsystem: beta-Alanine metabolism